One subsystem of AraRoot (ssbio/AraRoot), a genome-scale metabolic model of Arabidopsis thaliana: 3 reactions and 7 genes.
The model file names no subsystems; reactions are grouped by the subsystem or pathway that their identifiers have in BiGG, VMH, KEGG or MetaCyc, so a group may be only a fragment of its pathway.

1. ATP:D-glucose 6-phosphotransferase
   D-Glucose + ATP → D-glucose-6-phosphate + ADP  (cytosol)
   Genes: HXK3 or HKL1 or HXK2 or AT3G2004 or HXK1 or HKL3

2. dTDPglucose 4,6-hydro-lyase
   dTDPglucose ⇌ H2O + dTDP-4-oxo-6-deoxy-D-glucose  (compartment p)

3. 1D-myo-Inositol 3-phosphate phosphahydrolase
   Inositol 3-phosphate + H2O → Phosphate + L-Inositol  (cytosol)
   Genes: VTC4

Genes: HXK3, HKL1, HXK2, AT3G2004, HXK1, HKL3, VTC4

Subsystem: Streptomycin biosynthesis